NT5038 (franciscozorrilla/melanie_screen_GEMs): Oxidative Phosphorylation
Organism: an organism or community that the file does not name
10 reactions and 9 genes.
The model file names no subsystems; reactions are grouped by the subsystem or pathway that their identifiers have in BiGG, VMH, KEGG or MetaCyc, so a group may be only a fragment of its pathway.

- ATP [cytosol] + H2O [cytosol] + Calcium [extracellular space] => ADP [cytosol] + Calcium [cytosol] + H+ [cytosol] + Phosphate [cytosol]. Calcium transport via ABC system (EC 3.6.3.8), encoded by NZ_LR793266_1_272.
- 2 H+ [cytosol] + 0.5 O2 [cytosol] + Ubiquinol-8 [cytosol] => H2O [cytosol] + Ubiquinone-8 [cytosol] + 2 H+ [extracellular space]. Cytochrome oxidase bd (ubiquinol-8: 2 protons), encoded by NZ_LR793266_1_141.
- H+ + Menaquinone 8 + NADH => Menaquinol 8 + NAD+ in the cytosol. NADH dehydrogenase (menaquinone-8 & 0 protons), encoded by NZ_LR793266_1_1748.
- H+ + NADH + Ubiquinone-8 => NAD+ + Ubiquinol-8 in the cytosol. NADH dehydrogenase (ubiquinone-8 ), encoded by NZ_LR793266_1_1748.
- 3 H+ [cytosol] + Menaquinone 8 [cytosol] + NADH [cytosol] => Menaquinol 8 [cytosol] + NAD+ [cytosol] + 2 H+ [extracellular space]. NADH dehydrogenase (menaquinone-8 & 2 protons) (EC 1.6.5.3), encoded by NZ_LR793266_1_1748.
- H+ + NADPH + Ubiquinone-8 => NADP+ + Ubiquinol-8 in the cytosol. NADPH Quinone Reductase (Ubiquinone-8), encoded by NZ_LR793266_1_1699.
- H+ + Menaquinone 8 + NADPH => Menaquinol 8 + NADP+ in the cytosol. NADPH Quinone Reductase (Menaquinone-8), encoded by NZ_LR793266_1_1699.
- H+ + NADPH + Oxidized thioredoxin => NADP+ + Reduced thioredoxin in the cytosol. Thioredoxin reductase (NADPH) (EC 1.8.1.9), encoded by NZ_LR793266_1_1306 or NZ_LR793266_1_1552 or NZ_LR793266_1_1693 or NZ_LR793266_1_1742 or NZ_LR793266_1_59.
- 2-Demethylmenaquinone 8 + H+ + NADH => 2-Demethylmenaquinol 8 + NAD+ in the cytosol. NADH dehydrogenase (demethylmenaquinone-8 & 0 protons), encoded by NZ_LR793266_1_1748.
- 2-Demethylmenaquinol 8 [cytosol] + Tetrathionate [periplasm] => 2-Demethylmenaquinone 8 [cytosol] + 2 H+ [periplasm] + 2 Thiosulfate [periplasm]. Tetrathionate Dehydrogenase Demethylmenaquinol 8 periplasm, no gene assigned.

Genes: NZ_LR793266_1_272, NZ_LR793266_1_141, NZ_LR793266_1_1748, NZ_LR793266_1_1699, NZ_LR793266_1_1306, NZ_LR793266_1_1552, NZ_LR793266_1_1693, NZ_LR793266_1_1742, NZ_LR793266_1_59